Transport of unknown mechanism in an organism or community that the file does not name
Subsystem of SRR9221893.asm1 (Gibbons-Lab/2021_microbiome_course_data), a genome-scale metabolic model of an organism or community that the file does not name. It holds 6 reactions and 1 gene.
The model file names no subsystems; reactions are grouped by the subsystem or pathway that their identifiers have in BiGG, VMH, KEGG or MetaCyc, so a group may be only a fragment of its pathway.

1. Release of biotin across the basolatral membrane (BTNTe)
   Biotin [cytosol] <-> Biotin [extracellular space]
   Genes: k79_21_56

2. DH23t
   2,3-Dihydroxybenzoate [cytosol] + H+ [cytosol] -> 2,3-dihydroxybenzoate [extracellular space]

3. HAMt
   Hydroxylamine [extracellular space] -> Hydroxylamine [cytosol]

4. IBTOLt
   Isobutanol [cytosol] -> Isobutanol [extracellular space]

5. Transport of (R)-Pantothenate (PNTOte)
   (R)-Pantothenate [extracellular space] <-> (R)-Pantothenate [cytosol]

6. Thiamine transprot (passive - red blood cell) (THMtrbc)
   Thiamin [extracellular space] <-> Thiamin [cytosol]